Tryptophan metabolism in Escherichia coli KTE167
Subsystem of AGORA2 Escherichia coli KTE167, a genome-scale metabolic model of Escherichia coli KTE167, version 2.01. It holds 18 reactions and 29 genes.

1. 5-Hydroxy-L-Tryptophan Decarboxy-Lyase, EC 4.1.1.28
   5-hydroxy-L-tryptophan + H+ => CO2 + Serotonin  (cytosol)
   Genes: WP_001005579.1 or WKM_RS03810

2. 5-Hydroxykynurenamine Decarboxy-Lyase, EC 4.1.1.28
   5-hydroxykynurenine + H+ => 5-Hydroxykynurenamine + CO2  (cytosol)
   Genes: WP_001005579.1 or WKM_RS03810

3. Acetyl Coenzyme A C-Acetyltransferase, EC 2.3.1.9
   2 Acetyl-CoA <=> Acetoacetyl-CoA + CoA  (cytosol)
   Genes: (WP_000531944.1 or WKM_RS04360 or WKM_RS12145 or WP_000438745.1) or (WKM_RS12145 or WKM_RS12695 or WKM_RS04360 or WP_000786563.1 or WP_000656011.1 or WKM_RS09915)

4. anthranilate synthase, EC 4.1.3.27
   chorismate + L-glutamine => anthranilate + L-glutamate + H+ + Pyruvate  (cytosol)
   Genes: 1169398.3.1175_1.peg or 1169398.3.1878_1.peg

5. anthranilate phosphoribosyltransferase, EC 2.4.2.18
   anthranilate + 5-Phospho-alpha-D-ribose 1-diphosphate => Diphosphate + N-(5-Phospho-D-ribosyl)anthranilate  (cytosol)
   Genes: 1169398.3.1174_5.peg

6. phosphoribosylanthranilate isomerase, EC 5.3.1.24
   N-(5-Phospho-D-ribosyl)anthranilate <=> 1-(2-Carboxyphenylamino)-1-deoxy-D-ribulose 5-phosphate  (cytosol)
   Genes: 1169398.3.1173_9_6.peg

7. indole-3-glycerol-phosphate synthase, EC 4.1.1.48
   1-(2-Carboxyphenylamino)-1-deoxy-D-ribulose 5-phosphate + H+ => C-(3-Indolyl)-glycerol 3-phosphate + CO2 + H2O  (cytosol)
   Genes: 1169398.3.1173_9_6.peg

8. tryptophan synthase (indoleglycerol phosphate), EC 4.2.1.20
   C-(3-Indolyl)-glycerol 3-phosphate + L-serine => Glyceraldehyde 3-phosphate + H2O + L-tryptophan  (cytosol)
   Genes: 1169398.3.1171_10.peg or 1169398.3.1172_11.peg

9. (1S,2R)-1-C-(indol-3-yl)glycerol 3-phosphate, EC 4.2.1.20
   C-(3-Indolyl)-glycerol 3-phosphate <=> Glyceraldehyde 3-phosphate + Indole  (cytosol)
   Genes: (WKM_RS18150 and WKM_RS18155) or WKM_RS22585

10. tryptophan synthase (indole), EC 4.2.1.122, 4.2.1.20
   Indole + L-serine => H2O + L-tryptophan  (cytosol)
   Genes: (WKM_RS18150 and WKM_RS18155) or WKM_RS22585

11. L-Tryptophan Decarboxy-Lyase, EC 4.1.1.28
   H+ + L-tryptophan => CO2 + Tryptamine  (cytosol)
   Genes: WKM_RS03810 or WP_001005579.1

12. Tryptophan 2-monooxygenase, EC 1.13.12.3
   O2 + L-tryptophan => CO2 + H2O + Indole-3-acetamide  (cytosol)

13. Tryptophanase (L-tryptophan) irreversible
   H2O + L-tryptophan => Indole + Ammonium + Pyruvate  (cytosol)

14. anthranilate synthase 2, EC 4.1.3.27
   chorismate + Ammonium => anthranilate + H2O + H+ + Pyruvate  (cytosol)
   Genes: (WKM_RS18140 and WKM_RS18135) or (WKM_RS00610 or WP_000052186.1)

15. 5-(2-Formylethyl)-4,6-dihydroxypicolinate: NADP+ Oxidoreductase
   5-(beta-Formylethyl)-4,6-dihydroxypicolinate + H2O + NADP+ <=> 5-(beta-Carboxyethyl)-4,6-dihydroxypicolinate + 2 H+ + NADPH  (cytosol)
   Genes: WP_000799949.1 or WP_001289179.1 or WKM_RS06860

16. 5-(2-Formylethyl)-4,6-dihydroxypicolinate: NAD+ Oxidoreductase
   5-(beta-Formylethyl)-4,6-dihydroxypicolinate + H2O + NAD+ <=> 5-(beta-Carboxyethyl)-4,6-dihydroxypicolinate + 2 H+ + NADH  (cytosol)
   Genes: WKM_RS06860 or WP_001289179.1 or WP_000799949.1

17. Catalase, EC 1.11.1.6
   2 3-hydroxyanthranilate + 4 O2 => Cinnavalininate + 2 Hydrogen peroxide + 4 H+ + 2 superoxide  (cytosol)
   Genes: WKM_RS03875 or WKM_RS15955

18. Picolinic Acid Decarboxylase, EC 4.1.1.45
   cis,cis-2-amino-3-(3-oxoprop-1-enyl)but-2-enedioate + H+ => 2-aminomuconate 6-semialdehyde(1-) + CO2  (cytosol)
   Genes: WP_001304925.1